A KEGG organism pathway
Organism: Pectobacterium araliae (Prokaryotes > Bacteria > Enterobacteria > Pectobacterium)
Derived from the reference map by orthology, which does not show that the pathway is active here.
Only part of this genome's gene assignments is listed here. (part 6 of 7)

Further reactions:
* Dihydrofolate <=> Folate. Dihydrofolate + NADP+ <=> Folate + NADPH + H+ (R02236, EC 1.5.1.3). Catalysed by dihydrofolate reductase: folA.
* Thiosulfate <=> Sulfite. Thiosulfate + Cyanide ion <=> Sulfite + Thiocyanate (R01931, EC 2.8.1.1). Catalysed by thiosulfate/3-mercaptopyruvate sulfurtransferase: PEC302110_08320, sseA; thiosulfate sulfurtransferase: glpE (PEC302110_02340).
* P1,P4-Bis(5'-adenosyl)tetraphosphate <=> ADP. P1,P4-Bis(5'-adenosyl)tetraphosphate + H2O <=> 2 ADP (R00125, EC 3.6.1.41). Catalysed by bis(5'-nucleosyl)-tetraphosphatase (symmetrical): apaH (PEC302110_05610).
* AMP <=> Adenine. AMP + H2O <=> Adenine + D-Ribose 5-phosphate (R00182, EC 3.2.2.4). Catalysed by AMP nucleosidase: amn (PEC302110_13930); pyrimidine/purine-5'-nucleotide nucleosidase: ppnN (PEC302110_09100).
* Adenosine <=> Adenine. Adenosine + Orthophosphate <=> Adenine + alpha-D-Ribose 1-phosphate (R01561, EC 2.4.2.1). Catalysed by purine-nucleoside phosphorylase: deoD; purine-nucleoside/S-methyl-5'-thioadenosine phosphorylase / adenosine deaminase: yfiH; purine/pyrimidine-nucleoside phosphorylase: ppnP.
* AMP <=> Adenine. AMP + Diphosphate <=> Adenine + 5-Phospho-alpha-D-ribose 1-diphosphate (R00190, EC 2.4.2.7). Catalysed by adenine phosphoribosyltransferase: apt (PEC302110_10580).
* ATP <=> AMP. ATP + H2O <=> AMP + Diphosphate (R00087, EC 3.6.1.9). Catalysed by nucleoside triphosphate diphosphatase: mazG.
* ATP <=> 3',5'-Cyclic AMP. ATP <=> 3',5'-Cyclic AMP + Diphosphate (R00089, EC 4.6.1.1). Catalysed by adenylate cyclase, class 2: cyaB.
* 3',5'-Cyclic AMP <=> AMP. 3',5'-Cyclic AMP + H2O <=> AMP (R00191, EC 3.1.4.53). Catalysed by 3',5'-cyclic-AMP phosphodiesterase: PEC302110_06580, cpdA (PEC302110_36520).
* dADP <=> dAMP. ATP + dAMP <=> ADP + dADP (R01547, EC 2.7.4.3). Catalysed by adenylate kinase: adk.
* dAMP <=> Deoxyadenosine. dAMP + H2O <=> Deoxyadenosine + Orthophosphate (R02088, EC 3.1.3.5, 3.1.3.89). Catalysed by 5'-deoxynucleotidase: yfbR; 5'-nucleotidase / UDP-sugar diphosphatase: ushA.
* Deoxyadenosine <=> Deoxyinosine. Deoxyadenosine + H2O <=> Deoxyinosine + Ammonia (R02556, EC 3.5.4.4). Catalysed by adenosine deaminase: add.
* Deoxyadenosine <=> Adenine. Deoxyadenosine + Orthophosphate <=> Adenine + 2-Deoxy-D-ribose 1-phosphate (R02557, EC 2.4.2.1). Catalysed by purine-nucleoside phosphorylase: deoD.
* ATP <=> dATP. ATP + Formate <=> dATP + CO2 + H2O (R11634, EC 1.1.98.6). Catalysed by ribonucleoside-triphosphate reductase (formate): nrdD.
* Methanesulfonic acid <=> Sulfite. Methanesulfonic acid + Reduced FMN + Oxygen <=> FMN + Sulfite + H2O + Formaldehyde (R10206, EC 1.14.14.34, 1.14.14.5). Catalysed by alkanesulfonate monooxygenase: ssuD (PEC302110_00380).
* Cob(I)yrinate a,c diamide <=> Adenosyl cobyrinate a,c diamide. Cob(I)yrinate a,c diamide + ATP <=> Adenosyl cobyrinate a,c diamide + Triphosphate (R05220, EC 2.5.1.17). Catalysed by cob(I)alamin adenosyltransferase: cobO.
* 1-(5'-Phosphoribosyl)-5-amino-4-imidazolecarboxamide <=> 5-Amino-4-imidazolecarboxyamide. 1-(5'-Phosphoribosyl)-5-amino-4-imidazolecarboxamide + Diphosphate <=> 5-Amino-4-imidazolecarboxyamide + 5-Phospho-alpha-D-ribose 1-diphosphate (R04378, EC 2.4.2.7). Catalysed by adenine phosphoribosyltransferase: apt.
* Hypoxanthine <=> Deoxyinosine. Deoxyinosine + Orthophosphate <=> Hypoxanthine + 2-Deoxy-D-ribose 1-phosphate (R02748, EC 2.4.2.1). Catalysed by purine-nucleoside phosphorylase: deoD.
* IMP <=> Hypoxanthine. IMP + Diphosphate <=> Hypoxanthine + 5-Phospho-alpha-D-ribose 1-diphosphate (R01132, EC 2.4.2.8). Catalysed by hypoxanthine phosphoribosyltransferase: hpt.
* Dimethylallyl diphosphate <=> tRNA containing 6-isopentenyladenosine. Dimethylallyl diphosphate + tRNA adenine <=> Diphosphate + tRNA containing 6-isopentenyladenosine (R01122, EC 2.5.1.75). Catalysed by tRNA dimethylallyltransferase: miaA (PEC302110_04890).
* 3-Methyl-2-oxobutanoic acid <=> L-Valine. L-Valine + Pyruvate <=> 3-Methyl-2-oxobutanoic acid + L-Alanine (R01215, EC 2.6.1.66). Catalysed by alanine-synthesizing transaminase: alaA.
* 2-Oxobutanoate <=> Propanoyl-CoA. 2-Oxobutanoate + CoA <=> Propanoyl-CoA + Formate (R06987, EC 2.3.1.54). Catalysed by formate C-acetyltransferase: pflB.
* alpha-D-Glucose <=> D-Fructose (R00878, EC 5.3.1.5). Catalysed by xylose isomerase: xylA (PEC302110_39710).
* D-Fructose 1-phosphate <=> D-Fructose 1,6-bisphosphate. ATP + D-Fructose 1-phosphate <=> ADP + D-Fructose 1,6-bisphosphate (R13203, EC 2.7.1.56). Catalysed by 1-phosphofructokinase: fruK (PEC302110_16440).
* D-Mannose <=> D-Mannose 6-phosphate. Protein N(pi)-phospho-L-histidine + D-Mannose <=> Protein histidine + D-Mannose 6-phosphate (R02630, EC 2.7.1.191). Catalysed by mannose PTS system EIIAB component: manX (PEC302110_19210); mannose PTS system EIIC component: manY (PEC302110_19200).
* alpha-D-Glucose <=> beta-D-Glucose (R01602, EC 5.1.3.3). Catalysed by aldose 1-epimerase: galM.
* beta-D-Glucose <=> beta-D-Glucose 6-phosphate. ATP + beta-D-Glucose <=> ADP + beta-D-Glucose 6-phosphate (R01600, EC 2.7.1.2). Catalysed by glucokinase: glk.
* alpha-D-Glucose 6-phosphate <=> alpha-D-Glucose. Protein N(pi)-phospho-L-histidine + D-Glucose <=> Protein histidine + alpha-D-Glucose 6-phosphate (R02738, EC 2.7.1.199). Catalysed by sugar PTS system EIIA component: crr (PEC302110_07830); glucose PTS system EIICB or EIICBA component: ptsG (PEC302110_23990).
* CTP <=> CMP. CTP + H2O <=> CMP + Diphosphate (R00515, EC 3.6.1.9). Catalysed by nucleoside triphosphate diphosphatase: mazG.
* CMP <=> Cytosine. CMP + H2O <=> Cytosine + D-Ribose 5-phosphate (R00510, EC 3.2.2.10). Catalysed by pyrimidine/purine-5'-nucleotide nucleosidase: ppnN.
* CMP <=> Cytidine. CMP + H2O <=> Cytidine + Orthophosphate (R00511, EC 3.1.3.5). Catalysed by 5'-nucleotidase / UDP-sugar diphosphatase: ushA.
* Cytidine <=> Uridine. Cytidine + H2O <=> Uridine + Ammonia (R01878, EC 3.5.4.5). Catalysed by cytidine deaminase: cdd (PEC302110_15370).
* Cytidine <=> Cytosine. Cytidine + Orthophosphate <=> Cytosine + alpha-D-Ribose 1-phosphate (R02296, EC 2.4.2.2). Catalysed by purine/pyrimidine-nucleoside phosphorylase: ppnP.
* CMP <=> Cytidine. ATP + Cytidine <=> ADP + CMP (R00513, EC 2.7.1.48). Catalysed by uridine kinase: udk (PEC302110_12600).
* CMP <=> Cytidine. UTP + Cytidine <=> UDP + CMP (R00516). Catalysed by uridine kinase: udk.
* CMP <=> Cytidine. GTP + Cytidine <=> GDP + CMP (R00517, EC 2.7.1.48). Catalysed by uridine kinase: udk.
* CMP <=> Cytidine. dATP + Cytidine <=> dADP + CMP (R01548). Catalysed by uridine kinase: udk.
* CMP <=> Cytidine. dGTP + Cytidine <=> dGDP + CMP (R02091). Catalysed by uridine kinase: udk.
* CMP <=> Cytidine. dCTP + Cytidine <=> dCDP + CMP (R02371). Catalysed by uridine kinase: udk.
* CMP <=> Cytidine. dUTP + Cytidine <=> dUDP + CMP (R02372). Catalysed by uridine kinase: udk.
* CDP <=> CMP. ATP + CMP <=> ADP + CDP (R00512, EC 2.7.4.25). Catalysed by CMP/dCMP kinase: cmk (PEC302110_17290).
* dCTP <=> dUTP. dCTP + H2O <=> dUTP + Ammonia (R02325, EC 3.5.4.13). Catalysed by dCTP deaminase: dcd (PEC302110_12610).
* dUDP <=> dUMP. ATP + dUMP <=> ADP + dUDP (R02098, EC 2.7.4.9). Catalysed by dTMP kinase: tmk.
* dUTP <=> UTP. UTP + Formate <=> dUTP + CO2 + H2O (R11635, EC 1.1.98.6). Catalysed by ribonucleoside-triphosphate reductase (formate): nrdD.
* CTP <=> dCTP. CTP + Formate <=> dCTP + CO2 + H2O (R11636, EC 1.1.98.6). Catalysed by ribonucleoside-triphosphate reductase (formate): nrdD.
* L-Serine <=> Dehydroalanine. L-Serine <=> Dehydroalanine + H2O (R00590, EC 4.3.1.17). Catalysed by L-serine dehydratase: sdaA.
* D-Glycerate <=> 2-Hydroxy-3-oxopropanoate. D-Glycerate + NAD+ <=> 2-Hydroxy-3-oxopropanoate + NADH + H+ (R01745, EC 1.1.1.60). Catalysed by 2-hydroxy-3-oxopropionate reductase: garR (PEC302110_31600).
* D-Glycerate <=> 2-Hydroxy-3-oxopropanoate. D-Glycerate + NADP+ <=> 2-Hydroxy-3-oxopropanoate + NADPH + H+ (R01747, EC 1.1.1.60). Catalysed by 2-hydroxy-3-oxopropionate reductase: garR.
* Chitobiose <=> N-Acetyl-D-glucosamine. Chitobiose + H2O <=> 2 N-Acetyl-D-glucosamine (R00022, EC 3.2.1.52). Catalysed by beta-N-acetylhexosaminidase: nagZ (PEC302110_23920).
* Uroporphyrinogen I <=> Coproporphyrinogen I. Uroporphyrinogen I <=> Coproporphyrinogen I + 4 CO2 (R04972, EC 4.1.1.37). Catalysed by uroporphyrinogen decarboxylase: PEC302110_06970, hemE.
* Heme <=> Heme O. Heme + H2O + trans,trans-Farnesyl diphosphate <=> Heme O + Diphosphate (R07411, EC 2.5.1.141). Catalysed by heme o synthase: cyoE (PEC302110_10190).
* Hydroxyproline <=> L-1-Pyrroline-3-hydroxy-5-carboxylate. Hydroxyproline + NAD+ <=> L-1-Pyrroline-3-hydroxy-5-carboxylate + NADH + H+ (R03291, EC 1.5.1.2). Catalysed by pyrroline-5-carboxylate reductase: proC.
* Hydroxyproline <=> L-1-Pyrroline-3-hydroxy-5-carboxylate. Hydroxyproline + NADP+ <=> L-1-Pyrroline-3-hydroxy-5-carboxylate + NADPH + H+ (R03293, EC 1.5.1.2). Catalysed by pyrroline-5-carboxylate reductase: proC.
* alpha-D-Ribose 1-phosphate <=> D-Ribose 5-phosphate (R01057, EC 5.4.2.2, 5.4.2.7). Catalysed by phosphoglucomutase: pgm; phosphopentomutase: deoB (PEC302110_06370).
* UMP <=> UTP. UTP + H2O <=> UMP + Diphosphate (R00662, EC 3.6.1.9). Catalysed by nucleoside triphosphate diphosphatase: mazG.
* UMP <=> Uridine. UMP + H2O <=> Uridine + Orthophosphate (R00963, EC 3.1.3.5). Catalysed by 5'-nucleotidase / UDP-sugar diphosphatase: ushA.
* UMP <=> Uracil. UMP + Diphosphate <=> Uracil + 5-Phospho-alpha-D-ribose 1-diphosphate (R00966, EC 2.4.2.9). Catalysed by uracil phosphoribosyltransferase: upp (PEC302110_11070).
* UMP <=> Uridine. UTP + Uridine <=> UDP + UMP (R00967). Catalysed by uridine kinase: udk.
* UMP <=> Uridine. GTP + Uridine <=> GDP + UMP (R00968, EC 2.7.1.48). Catalysed by uridine kinase: udk.
* UMP <=> Uridine. ITP + Uridine <=> IDP + UMP (R00970). Catalysed by uridine kinase: udk.
* UMP <=> Uridine. dGTP + Uridine <=> dGDP + UMP (R01880). Catalysed by uridine kinase: udk.
* UMP <=> Uridine. dTTP + Uridine <=> dTDP + UMP (R02097). Catalysed by uridine kinase: udk.
* UMP <=> Uridine. dCTP + Uridine <=> dCDP + UMP (R02327). Catalysed by uridine kinase: udk.
* UMP <=> Uridine. dUTP + Uridine <=> dUDP + UMP (R02332). Catalysed by uridine kinase: udk.
* UMP <=> Uracil. UMP + H2O <=> Uracil + D-Ribose 5-phosphate (R12955, EC 3.2.2.10). Catalysed by pyrimidine/purine-5'-nucleotide nucleosidase: ppnN.
* Riboflavin <=> FMN. FMN + H2O <=> Riboflavin + Orthophosphate (R00548, EC 3.1.3.102). Catalysed by FMN hydrolase / 5-amino-6-(5-phospho-D-ribitylamino)uracil phosphatase: yigB.
* Thiamin diphosphate <=> Thiamin monophosphate. Thiamin diphosphate + H2O <=> Thiamin monophosphate + Orthophosphate (R00615, EC 3.6.1.-). Catalysed by ribosome biogenesis GTPase / thiamine phosphate phosphatase: rsgA.
* Thiamin diphosphate <=> Thiamin triphosphate. Thiamin diphosphate + ADP <=> Thiamin triphosphate + AMP (R11319, EC 2.7.4.3). Catalysed by adenylate kinase: adk.
* Inositol 1-phosphate <=> myo-Inositol. Inositol 1-phosphate + H2O <=> myo-Inositol + Orthophosphate (R01185, EC 3.1.3.25). Catalysed by myo-inositol-1(or 4)-monophosphatase: suhB.
* myo-Inositol <=> 2,4,6/3,5-Pentahydroxycyclohexanone. myo-Inositol + NAD+ <=> 2,4,6/3,5-Pentahydroxycyclohexanone + NADH + H+ (R01183, EC 1.1.1.18). Catalysed by myo-inositol 2-dehydrogenase / D-chiro-inositol 1-dehydrogenase: iolG_1 (PEC302110_08310), iolG_2 (PEC302110_12990).
* 2,4,6/3,5-Pentahydroxycyclohexanone <=> 3D-3,5/4-Trihydroxycyclohexane-1,2-dione. 2,4,6/3,5-Pentahydroxycyclohexanone <=> 3D-3,5/4-Trihydroxycyclohexane-1,2-dione + H2O (R02782, EC 4.2.1.44). Catalysed by inosose dehydratase: iolE (PEC302110_13050).
* 2-Polyprenyl-6-methoxyphenol <=> 2-Polyprenyl-6-methoxy-1,4-benzoquinone. 2-Polyprenyl-6-methoxyphenol + Oxygen <=> 2-Polyprenyl-6-methoxy-1,4-benzoquinone + H2O (R08773, EC 1.14.13.-). Catalysed by 2-octaprenyl-6-methoxyphenol hydroxylase: ubiH.
* 2-Polyprenyl-6-methoxy-1,4-benzoquinone <=> 2-Polyprenyl-3-methyl-6-methoxy-1,4-benzoquinone. 2-Polyprenyl-6-methoxy-1,4-benzoquinone + S-Adenosyl-L-methionine <=> 2-Polyprenyl-3-methyl-6-methoxy-1,4-benzoquinone + S-Adenosyl-L-homocysteine (R08774). Catalysed by demethylmenaquinone methyltransferase / 2-methoxy-6-polyprenyl-1,4-benzoquinol methylase: ubiE.
* 2-Polyprenyl-3-methyl-6-methoxy-1,4-benzoquinone <=> 2-Polyprenyl-3-methyl-5-hydroxy-6-methoxy-1,4-benzoquinone. 2-Polyprenyl-3-methyl-6-methoxy-1,4-benzoquinone + Reduced acceptor + Oxygen <=> 2-Polyprenyl-3-methyl-5-hydroxy-6-methoxy-1,4-benzoquinone + Acceptor + H2O (R08775, EC 1.14.13.-). Catalysed by 3-demethoxyubiquinol 3-hydroxylase: ubiF.
* Links Ubiquinol and Ubiquinone. 2 Ubiquinol + Oxygen + 4 H+ <=> 2 Ubiquinone + 2 H2O + 4 H+ (R11325, EC 7.1.1.7). Catalysed by cytochrome bd ubiquinol oxidase subunit I: cydA_1 (PEC302110_12210), cydA_2 (PEC302110_25830); cytochrome bd ubiquinol oxidase subunit II: cydB_1 (PEC302110_12220), cydB_2 (PEC302110_25840).
* Links Ubiquinol and Ubiquinone. 2 Ubiquinol + Oxygen + 8 H+ <=> 2 Ubiquinone + 2 H2O + 8 H+ (R11335, EC 7.1.1.3). Catalysed by cytochrome o ubiquinol oxidase subunit II: cyoA (PEC302110_10230); cytochrome o ubiquinol oxidase subunit I: cyoB (PEC302110_10220).
* meso-2,6-Diaminoheptanedioate <=> UDP-N-acetylmuramoyl-L-alanyl-gamma-D-glutamyl-meso-2,6-diaminopimelate. ATP + UDP-N-acetylmuramoyl-L-alanyl-D-glutamate + meso-2,6-Diaminoheptanedioate <=> ADP + Orthophosphate + UDP-N-acetylmuramoyl-L-alanyl-gamma-D-glutamyl-meso-2,6-diaminopimelate (R02788, EC 6.3.2.13). Catalysed by UDP-N-acetylmuramoyl-L-alanyl-D-glutamate--2,6-diaminopimelate ligase: murE (PEC302110_33520).
* UDP-N-acetylmuramoyl-L-alanyl-gamma-D-glutamyl-meso-2,6-diaminopimelate <=> UDP-N-acetylmuramoyl-L-alanyl-D-glutamyl-6-carboxy-L-lysyl-D-alanyl-D-alanine. ATP + UDP-N-acetylmuramoyl-L-alanyl-gamma-D-glutamyl-meso-2,6-diaminopimelate + D-Alanyl-D-alanine <=> ADP + Orthophosphate + UDP-N-acetylmuramoyl-L-alanyl-D-glutamyl-6-carboxy-L-lysyl-D-alanyl-D-alanine (R04617, EC 6.3.2.10). Catalysed by UDP-N-acetylmuramoyl-tripeptide--D-alanyl-D-alanine ligase: murF (PEC302110_33510).
* UDP-N-acetylmuramoyl-L-alanyl-D-glutamyl-6-carboxy-L-lysyl-D-alanyl-D-alanine <=> Undecaprenyl-diphospho-N-acetylmuramoyl-L-alanyl-D-glutamyl-meso-2,6-diaminopimeloyl-D-alanyl-D-alanine. UDP-N-acetylmuramoyl-L-alanyl-D-glutamyl-6-carboxy-L-lysyl-D-alanyl-D-alanine + di-trans,poly-cis-Undecaprenyl phosphate <=> UMP + Undecaprenyl-diphospho-N-acetylmuramoyl-L-alanyl-D-glutamyl-meso-2,6-diaminopimeloyl-D-alanyl-D-alanine (R05630, EC 2.7.8.13). Catalysed by phospho-N-acetylmuramoyl-pentapeptide-transferase: mraY (PEC302110_33500).
* Undecaprenyl-diphospho-N-acetylmuramoyl-L-alanyl-D-glutamyl-meso-2,6-diaminopimeloyl-D-alanyl-D-alanine <=> Undecaprenyl-diphospho-N-acetylmuramoyl-(N-acetylglucosamine)-L-alanyl-D-glutamyl-meso-2,6-diaminopimeloyl-D-alanyl-D-alanine. Undecaprenyl-diphospho-N-acetylmuramoyl-L-alanyl-D-glutamyl-meso-2,6-diaminopimeloyl-D-alanyl-D-alanine + UDP-N-acetyl-alpha-D-glucosamine <=> Undecaprenyl-diphospho-N-acetylmuramoyl-(N-acetylglucosamine)-L-alanyl-D-glutamyl-meso-2,6-diaminopimeloyl-D-alanyl-D-alanine + UDP (R05032, EC 2.4.1.227). Catalysed by UDP-N-acetylglucosamine--N-acetylmuramyl-(pentapeptide) pyrophosphoryl-undecaprenol N-acetylglucosamine transferase: murG (PEC302110_33470).
* UDP-glucose <=> D-Glucose 1-phosphate. UDP-glucose + H2O <=> UMP + D-Glucose 1-phosphate (R00287, EC 3.6.1.9). Catalysed by nucleoside triphosphate diphosphatase: mazG.
* UDP-glucose <=> Cellulose. UDP-glucose + Cellulose <=> UDP + Cellulose (R02889, EC 2.4.1.12). Catalysed by cellulose synthase (UDP-forming): bcsA (PEC302110_39120).
* Cellobiose <=> D-Glucose. Cellobiose + H2O <=> 2 D-Glucose (R00306, EC 3.2.1.21). Catalysed by beta-glucosidase: bglX.
* Cellulose <=> Cellodextrin. Cellulose + H2O <=> Cellulose + Cellodextrin (R11307, EC 3.2.1.4). Catalysed by endoglucanase: eglS (PEC302110_22370).
* Cellodextrin <=> Cellobiose. Cellodextrin + (n-2) H2O <=> (n-2) D-Glucose + Cellobiose (R02887, EC 3.2.1.21). Catalysed by beta-glucosidase: bglX.
* Cellodextrin <=> Cellobiose (R11308, EC 3.2.1.4). Catalysed by endoglucanase: eglS.
* beta-D-Glucoside <=> D-Glucose. beta-D-Glucoside + H2O <=> D-Glucose + ROH (R03527, EC 3.2.1.21). Catalysed by beta-glucosidase: bglX.
* D-Glucarate <=> 5-Dehydro-4-deoxy-D-glucarate. D-Glucarate <=> 5-Dehydro-4-deoxy-D-glucarate + H2O (R02752, EC 4.2.1.40). Catalysed by glucarate dehydratase: gudD (PEC302110_31620).
* 5-Dehydro-4-deoxy-D-glucarate <=> 2-Hydroxy-3-oxopropanoate. 5-Dehydro-4-deoxy-D-glucarate <=> Pyruvate + 2-Hydroxy-3-oxopropanoate (R02754, EC 4.1.2.20). Catalysed by 2-dehydro-3-deoxyglucarate aldolase: garL.
* D-Glucarate <=> 2-Dehydro-3-deoxy-D-glucarate. D-Glucarate <=> 2-Dehydro-3-deoxy-D-glucarate + H2O (R08056, EC 4.2.1.40). Catalysed by glucarate dehydratase: gudD.
* 3-Dehydro-L-gulonate <=> (4R,5S)-4,5,6-Trihydroxy-2,3-dioxohexanoate. 3-Dehydro-L-gulonate + NAD+ <=> (4R,5S)-4,5,6-Trihydroxy-2,3-dioxohexanoate + NADH + H+ (R02637, EC 1.1.1.130). Catalysed by 3-dehydro-L-gulonate 2-dehydrogenase: yiaK (PEC302110_08100).
* 3-Dehydro-L-gulonate <=> (4R,5S)-4,5,6-Trihydroxy-2,3-dioxohexanoate. 3-Dehydro-L-gulonate + NADP+ <=> (4R,5S)-4,5,6-Trihydroxy-2,3-dioxohexanoate + NADPH + H+ (R02639, EC 1.1.1.130). Catalysed by 3-dehydro-L-gulonate 2-dehydrogenase: yiaK.
* L-Xylulose <=> L-Xylulose 1-phosphate. ATP + L-Xylulose <=> ADP + L-Xylulose 1-phosphate (R01902, EC 2.7.1.5). Catalysed by rhamnulokinase: rhaB (PEC302110_35150).
* L-Xylulose 1-phosphate <=> Glycolaldehyde. L-Xylulose 1-phosphate <=> Glycerone phosphate + Glycolaldehyde (R01785, EC 4.1.2.19). Catalysed by rhamnulose-1-phosphate aldolase: rhaD (PEC302110_35170).
* L-Arabinose <=> L-Ribulose (R01761, EC 5.3.1.4). Catalysed by L-arabinose isomerase: araA (PEC302110_20210).
* O-Succinyl-L-homoserine <=> 2-Oxobutanoate. O-Succinyl-L-homoserine + H2O <=> 2-Oxobutanoate + Succinate + Ammonia (R00999, EC 2.5.1.48). Catalysed by cystathionine gamma-synthase: metB.
* O-Succinyl-L-homoserine <=> L-Homocysteine. O-Succinyl-L-homoserine + Hydrogen sulfide <=> L-Homocysteine + Succinate (R01288, EC 2.5.1.48). Catalysed by cystathionine gamma-synthase: metB.
* 3-Hydroxyanthranilate <=> Cinnavalininate. 2 3-Hydroxyanthranilate + 4 Oxygen <=> Cinnavalininate + 2 Superoxide + 2 Hydrogen peroxide + 2 H+ (R02670, EC 1.11.1.21). Catalysed by catalase-peroxidase: katG.
* Nicotinate D-ribonucleotide <=> Nicotinate. Nicotinate D-ribonucleotide + Diphosphate + ADP + Orthophosphate <=> Nicotinate + 5-Phospho-alpha-D-ribose 1-diphosphate + ATP + H2O + H+ (R01724, EC 6.3.4.21). Catalysed by nicotinate phosphoribosyltransferase: pncB (PEC302110_17870).
* Nicotinate <=> Nicotinamide. Nicotinamide + H2O <=> Nicotinate + Ammonia (R01268, EC 3.5.1.19). Catalysed by nicotinamidase/pyrazinamidase: pncA (PEC302110_19570).
* Nicotinate D-ribonucleotide <=> Deamino-NAD+. Deamino-NAD+ + H2O <=> AMP + Nicotinate D-ribonucleotide (R03004, EC 3.6.1.22, 3.6.1.9). Catalysed by NAD+ diphosphatase: nudC (PEC302110_37510); nucleoside triphosphate diphosphatase: mazG.
* Nicotinate D-ribonucleotide <=> Nicotinate D-ribonucleoside. Nicotinate D-ribonucleotide + H2O <=> Nicotinate D-ribonucleoside + Orthophosphate (R03346, EC 3.1.3.5). Catalysed by 5'-nucleotidase / UDP-sugar diphosphatase: ushA.
* Nicotinate D-ribonucleoside <=> Nicotinate. Nicotinate D-ribonucleoside + Orthophosphate <=> Nicotinate + alpha-D-Ribose 1-phosphate + H+ (R02295, EC 2.4.2.1). Catalysed by purine-nucleoside phosphorylase: deoD.
* NAD+ <=> NADP+. ATP + NAD+ <=> ADP + NADP+ (R00104, EC 2.7.1.23). Catalysed by NAD+ kinase: nadK (PEC302110_07580).
* NAD+ <=> NADP+. NADPH + NAD+ <=> NADP+ + NADH (R00112, EC 1.6.1.1). Catalysed by NAD(P) transhydrogenase: sthA (PEC302110_38220).
* NAD+ <=> Nicotinamide. NAD+ + Histone N6-acetyl-L-lysine + H2O <=> Nicotinamide + Histone-L-lysine + O-Acetyl-ADP-ribose + H+ (R10633, EC 2.3.1.286). Catalysed by NAD-dependent protein deacetylase/lipoamidase: cobB (PEC302110_23790).
* NAD+ <=> Nicotinamide. NAD+ + Protein N6-acetyl-L-lysine + H2O <=> Nicotinamide + Protein lysine + O-Acetyl-ADP-ribose + H+ (R10634, EC 2.3.1.286). Catalysed by NAD-dependent protein deacetylase/lipoamidase: cobB.
* NAD+ <=> NADP+. NADPH + NAD+ + H+ <=> NADP+ + NADH + H+ (R13176, EC 7.1.1.1). Catalysed by proton-translocating NAD(P)+ transhydrogenase subunit alpha: pntA (PEC302110_20700); proton-translocating NAD(P)+ transhydrogenase subunit beta: pntB (PEC302110_20690).
* dGDP <=> dGMP. ATP + dGMP <=> ADP + dGDP (R02090, EC 2.7.4.8). Catalysed by guanylate kinase: gmk.
* dCDP <=> dCMP. ATP + dCMP <=> ADP + dCDP (R01665, EC 2.7.4.25). Catalysed by CMP/dCMP kinase: cmk.
* L-Galactonate <=> D-Tagaturonate. L-Galactonate + NAD+ <=> D-Tagaturonate + NADH + H+ (R12146, EC 1.1.1.414). Catalysed by L-galactonate 5-dehydrogenase: lgoD (PEC302110_39210).
* L-Alanine <=> D-Alanine (R00401, EC 5.1.1.1). Catalysed by alanine racemase: alr (PEC302110_32470).
* Indole <=> L-Tryptophan. L-Serine + Indole <=> L-Tryptophan + H2O (R00674, EC 4.2.1.20). Catalysed by tryptophan synthase alpha chain: trpA.
* Pyridoxal phosphate <=> Pyridoxamine phosphate. Pyridoxamine phosphate + H2O + Oxygen <=> Pyridoxal phosphate + Ammonia + Hydrogen peroxide (R00277, EC 1.4.3.5). Catalysed by pyridoxamine 5'-phosphate oxidase: pdxH.
* Pyridoxamine phosphate <=> Pyridoxamine. ATP + Pyridoxamine <=> ADP + Pyridoxamine phosphate (R02493, EC 2.7.1.35). Catalysed by pyridoxine kinase: pdxY.
* 2-Dehydro-3-deoxy-D-gluconate <=> (4S)-4,6-Dihydroxy-2,5-dioxohexanoate. 2-Dehydro-3-deoxy-D-gluconate + NAD+ <=> (4S)-4,6-Dihydroxy-2,5-dioxohexanoate + NADH + H+ (R01542, EC 1.1.1.127). Catalysed by 2-dehydro-3-deoxy-D-gluconate 5-dehydrogenase: kduD (PEC302110_19050).
* O-Phospho-L-serine <=> L-Cysteine. O-Phospho-L-serine + Hydrogen sulfide <=> L-Cysteine + Orthophosphate (R07274, EC 2.5.1.47). Catalysed by cysteine synthase: PEC302110_10360.
* Thiamine <=> Thiamin monophosphate. ATP + Thiamine <=> ADP + Thiamin monophosphate (R02134, EC 2.7.1.89). Catalysed by thiamine kinase: thiK (PEC302110_23930).
* Thymine <=> Thymidine. Thymidine + Orthophosphate <=> Thymine + 2-Deoxy-D-ribose 1-phosphate (R01570, EC 2.4.2.2, 2.4.2.4). Catalysed by thymidine phosphorylase: deoA (PEC302110_06360); purine/pyrimidine-nucleoside phosphorylase: ppnP.
* dTTP <=> dTMP. dTTP + H2O <=> dTMP + Diphosphate (R11323, EC 3.6.1.9). Catalysed by nucleoside triphosphate diphosphatase: mazG.
* dTMP <=> Thymine. dTMP + H2O <=> Thymine + 2-Deoxy-D-ribose 1-phosphate (R12956, EC 3.2.2.10). Catalysed by pyrimidine/purine-5'-nucleotide nucleosidase: ppnN.
* Thymidine <=> dTMP. dTMP + H2O <=> Thymidine + Orthophosphate (R01569, EC 3.1.3.5, 3.1.3.89). Catalysed by 5'-deoxynucleotidase: yfbR; 5'-nucleotidase / UDP-sugar diphosphatase: ushA.
* 7,8-Diaminononanoate <=> 8-Amino-7-(carboxyamino)nonanoate. 7,8-Diaminononanoate + CO2 <=> 8-Amino-7-(carboxyamino)nonanoate (R12933, EC 6.3.3.3). Catalysed by dethiobiotin synthetase: bioD_1, bioD_2.
* 3-Hydroxypimeloyl-CoA <=> 3-Oxopimeloyl-CoA. 3-Hydroxypimeloyl-CoA + NAD+ <=> 3-Oxopimeloyl-CoA + NADH + H+ (R05305, EC 1.1.1.35). Catalysed by 3-hydroxyacyl-CoA dehydrogenase / enoyl-CoA hydratase / 3-hydroxybutyryl-CoA epimerase: fadJ; 3-hydroxyacyl-CoA dehydrogenase / enoyl-CoA hydratase / 3-hydroxybutyryl-CoA epimerase / enoyl-CoA isomerase: fadB.
* 3-Oxopimeloyl-CoA <=> Glutaryl-CoA. 3-Oxopimeloyl-CoA + CoA <=> Glutaryl-CoA + Acetyl-CoA (R05586, EC 2.3.1.16). Catalysed by acetyl-CoA acyltransferase: fadI, fadA.
* Biotin <=> Biotinyl-5'-AMP. ATP + Biotin <=> Diphosphate + Biotinyl-5'-AMP (R01074, EC 6.3.4.15). Catalysed by BirA family transcriptional regulator, biotin operon repressor / biotin---[acetyl-CoA-carboxylase] ligase: birA (PEC302110_37730).
* Biotinyl-5'-AMP <=> Holo-[carboxylase]. Biotinyl-5'-AMP + Apo-[carboxylase] <=> AMP + Holo-[carboxylase] (R05145, EC 6.3.4.15). Catalysed by BirA family transcriptional regulator, biotin operon repressor / biotin---[acetyl-CoA-carboxylase] ligase: birA.
* Allantoate <=> (S)-Ureidoglycine. Allantoate + H2O <=> (S)-Ureidoglycine + Ammonia + CO2 (R02423, EC 3.5.3.9). Catalysed by allantoate deiminase: hpxK (PEC302110_30730).
* Urea-1-carboxylate <=> CO2. Urea-1-carboxylate + H2O <=> 2 CO2 + 2 Ammonia (R00005, EC 3.5.1.54). Catalysed by allophanate hydrolase: atzF (PEC302110_21390).
* HCO3- <=> CO2. HCO3- + H+ <=> CO2 + H2O (R10092, EC 4.2.1.1). Catalysed by carbonic anhydrase: can (PEC302110_29170).
* Maltose <=> D-Glucose. Amylose + n D-Glucose <=> n Maltose (R05196, EC 2.4.1.25). Catalysed by 4-alpha-glucanotransferase: malQ.
* Tetrahydrobiopterin <=> 7,8-Dihydrobiopterin. Tetrahydrobiopterin + NADP+ <=> 7,8-Dihydrobiopterin + NADPH + H+ (R11765, EC 1.5.1.3). Catalysed by dihydrofolate reductase: folA.
* O-Acetyl-L-serine <=> S-Sulfo-L-cysteine. O-Acetyl-L-serine + Thiosulfate <=> S-Sulfo-L-cysteine + Acetate (R03132, EC 2.5.1.144). Catalysed by S-sulfo-L-cysteine synthase (O-acetyl-L-serine-dependent): cysM (PEC302110_07800).
* Naringenin <=> Naringenin 7-O-beta-D-glucoside. Naringenin 7-O-beta-D-glucoside + H2O <=> Naringenin + beta-D-Glucose (R13081, EC 3.2.1.21). Catalysed by beta-glucosidase: bglX.
* (S)-4-Hydroxymandelonitrile <=> Dhurrin. Dhurrin + H2O <=> (S)-4-Hydroxymandelonitrile + beta-D-Glucose (R10035, EC 3.2.1.21). Catalysed by beta-glucosidase: bglX.
* S-(Hydroxymethyl)glutathione <=> S-Formylglutathione. S-(Hydroxymethyl)glutathione + NAD+ <=> S-Formylglutathione + NADH + H+ (R06983, EC 1.1.1.284). Catalysed by S-(hydroxymethyl)glutathione dehydrogenase / alcohol dehydrogenase: PEC302110_16610.
* S-Formylglutathione <=> Formate. S-Formylglutathione + H2O <=> Formate + Glutathione (R00527, EC 3.1.2.12). Catalysed by S-formylglutathione hydrolase: fghA (PEC302110_16600).
* Molybdoenzyme molybdenum cofactor <=> Guanylyl molybdenum cofactor. Molybdoenzyme molybdenum cofactor + GTP <=> Guanylyl molybdenum cofactor + Diphosphate (R11581, EC 2.7.7.77). Catalysed by molybdenum cofactor guanylyltransferase: mobA (PEC302110_40510).
* 5-Oxoproline <=> L-Glutamate. ATP + 5-Oxoproline + 2 H2O <=> ADP + Orthophosphate + L-Glutamate (R00251, EC 3.5.2.9). Catalysed by 5-oxoprolinase (ATP-hydrolysing) subunit B: pxpB_1 (PEC302110_12060); 5-oxoprolinase (ATP-hydrolysing) subunit C: PEC302110_12070.
* Propanoate <=> Propanoyl-CoA. ATP + Propanoate + CoA <=> AMP + Diphosphate + Propanoyl-CoA (R00925, EC 6.2.1.1). Catalysed by acetyl-CoA synthetase: acs.
* Propanoate <=> Propanoyl phosphate. ATP + Propanoate <=> ADP + Propanoyl phosphate (R01353, EC 2.7.2.1). Catalysed by acetate kinase: ackA.
* D-Tagatose 6-phosphate <=> D-Tagatose 1,6-bisphosphate. D-Tagatose 6-phosphate + ATP <=> D-Tagatose 1,6-bisphosphate + ADP (R03236, EC 2.7.1.11). Catalysed by 6-phosphofructokinase 1: pfkA.
* D-Tagatose 6-phosphate <=> D-Tagatose 1,6-bisphosphate. CTP + D-Tagatose 6-phosphate <=> CDP + D-Tagatose 1,6-bisphosphate (R03237, EC 2.7.1.11). Catalysed by 6-phosphofructokinase 1: pfkA.
* D-Tagatose 6-phosphate <=> D-Tagatose 1,6-bisphosphate. UTP + D-Tagatose 6-phosphate <=> UDP + D-Tagatose 1,6-bisphosphate (R03238, EC 2.7.1.11). Catalysed by 6-phosphofructokinase 1: pfkA.
* D-Tagatose 6-phosphate <=> D-Tagatose 1,6-bisphosphate. ITP + D-Tagatose 6-phosphate <=> IDP + D-Tagatose 1,6-bisphosphate (R03239, EC 2.7.1.11). Catalysed by 6-phosphofructokinase 1: pfkA.
* myo-Inositol 4-phosphate <=> myo-Inositol. myo-Inositol 4-phosphate + H2O <=> myo-Inositol + Orthophosphate (R01186, EC 3.1.3.25). Catalysed by myo-inositol-1(or 4)-monophosphatase: suhB.
* Agmatine <=> N-Carbamoylputrescine. Agmatine + H2O <=> N-Carbamoylputrescine + Ammonia (R01416, EC 3.5.3.12). Catalysed by agmatine deiminase: aguA (PEC302110_38450).
* N-Carbamoylputrescine <=> Putrescine. N-Carbamoylputrescine + H2O <=> Putrescine + CO2 + Ammonia (R01152, EC 3.5.1.53). Catalysed by N-carbamoylputrescine amidase: aguB (PEC302110_38460).
* 4-Aminobutyraldehyde <=> 4-Aminobutanoate. 4-Aminobutyraldehyde + NAD+ + H2O <=> 4-Aminobutanoate + NADH + H+ (R02549, EC 1.2.1.19). Catalysed by aminobutyraldehyde dehydrogenase: patD.
* Putrescine <=> N-Acetylputrescine. Acetyl-CoA + Putrescine <=> CoA + N-Acetylputrescine (R01154, EC 2.3.1.57). Catalysed by diamine N-acetyltransferase: speG (PEC302110_11040).
* Putrescine <=> 4-Aminobutyraldehyde. Putrescine + 2-Oxoglutarate <=> 4-Aminobutyraldehyde + L-Glutamate (R01155, EC 2.6.1.82). Catalysed by putrescine aminotransferase: ygjG.
* 3,4-Dihydroxymandelaldehyde <=> 3,4-Dihydroxyphenylethyleneglycol. 3,4-Dihydroxyphenylethyleneglycol + NAD+ <=> 3,4-Dihydroxymandelaldehyde + NADH + H+ (R04880, EC 1.1.1.1). Catalysed by S-(hydroxymethyl)glutathione dehydrogenase / alcohol dehydrogenase: PEC302110_16610; acetaldehyde dehydrogenase / alcohol dehydrogenase: adhE.
* N-Methylhydantoin <=> N-Carbamoylsarcosine. ATP + N-Methylhydantoin + 2 H2O <=> ADP + Orthophosphate + N-Carbamoylsarcosine (R03187, EC 3.5.2.14). Catalysed by N-methylhydantoinase A: PEC302110_25440; N-methylhydantoinase B: PEC302110_25430.
* L-Glutamate 5-semialdehyde <=> L-Glutamate. L-Glutamate 5-semialdehyde + NAD+ + H2O <=> L-Glutamate + NADH + H+ (R00245, EC 1.2.1.88). Catalysed by RHH-type transcriptional regulator, proline utilization regulon repressor / proline dehydrogenase / delta 1-pyrroline-5-carboxylate dehydrogenase: putA.
* 3'-Phosphoadenylyl sulfate <=> Adenylyl sulfate. 3'-Phosphoadenylyl sulfate + H2O <=> Adenylyl sulfate + Orthophosphate (R00508, EC 3.1.3.7). Catalysed by 3'(2'), 5'-bisphosphate nucleotidase: cysQ (PEC302110_31870).
* D-Galactose <=> D-Tagatose (R13545, EC 5.3.1.4). Catalysed by L-arabinose isomerase: araA.
* sn-Glycerol 3-phosphate <=> Glycerone phosphate. sn-Glycerol 3-phosphate + NAD+ <=> Glycerone phosphate + NADH + H+ (R00842, EC 1.1.1.94). Catalysed by glycerol-3-phosphate dehydrogenase (NAD(P)+): gpsA (PEC302110_01100).

This pathway is Metabolic pathways - Pectobacterium araliae.
KEGG pathway parl01100
